Model Exported from COBRA Toolbox (hongzhonglu/yeast_GEM_multi_omics_analysis): Starch and sucrose metabolism
Organism: Saccharomyces cerevisiae S288C
8 reactions and 21 genes.

- UDP-D-glucose => (1->3)-beta-D-glucan + H+ + UDP in the cytoplasm. 1,3-beta-glucan synthase, encoded by (RHO1 and FKS1) or (RHO1 and GSC2) or (RHO1 and FKS3). MetaNetX ID curated (PR #220)
- UDP-D-glucose => (1->6)-beta-D-glucan + H+ + UDP in the cytoplasm. 1,6-beta-glucan synthase, encoded by SKN1 or KRE6.
- H2O + trehalose => 2 D-glucose in the cytoplasm. alpha,alpha-trehalase, encoded by ATH1 or NTH2.
- D-glucose 6-phosphate + UDP-D-glucose => alpha,alpha-trehalose 6-phosphate + H+ + UDP in the cytoplasm. alpha,alpha-trehalose-phosphate synthase (UDP-forming), encoded by (TPS1 and TPS2 and TSL1) or (TPS1 and TPS2 and TPS3). MetaNetX ID curated (PR #220)
- alpha,alpha-trehalose 6-phosphate + H2O => phosphate + trehalose in the cytoplasm. trehalose-phosphatase, encoded by (TPS1 and TPS2 and TSL1) or (TPS1 and TPS2 and TPS3).
- (1->3)-beta-D-glucan + H2O => D-glucose in the cytoplasm. exo-1,3-beta-glucan glucohydrase, encoded by EXG2 or BGL2 or EXG1 or DSE4 or SPR1.
- UDP-D-glucose => glycogen + H+ + UDP in the cytoplasm. glycogen (starch) synthase, encoded by (GSY1 and GLG2) or (GSY1 and GLG1) or (GLG2 and GSY2) or (GLG1 and GSY2). MetaNetX ID curated (PR #220) | model.S(610,399) curated (PR #222)
- H2O + 6-O-alpha-D-glucopyranosyl-D-fructofuranose => D-fructose + D-glucose in the cytoplasm. alpha-glucosidase, no gene assigned.

Genes: RHO1, FKS1, GSC2, FKS3, SKN1, KRE6, ATH1, NTH2, TPS1, TPS2, TSL1, TPS3, EXG2, BGL2, EXG1, DSE4, SPR1, GSY1, GLG2, GLG1, GSY2